Arginine and proline metabolism in Christensenella timonensis Marseille P2437
Subsystem of EMBL GEMs Christensenella timonensis Marseille P2437, a genome-scale metabolic model of Christensenella timonensis Marseille P2437. It holds 26 reactions and 18 genes.
The model file names no subsystems; reactions are grouped by the subsystem or pathway that their identifiers have in BiGG, VMH, KEGG or MetaCyc, so a group may be only a fragment of its pathway.

- N-Acetyl-L-glutamate + ATP → N-Acetyl-L-glutamyl 5-phosphate + ADP in the cytosol. Acetylglutamate kinase (EC 2.7.2.8), encoded by WP_066650105.1.
- N-Acetyl-L-glutamate 5-semialdehyde + NADP+ + Phosphate ⇌ N-Acetyl-L-glutamyl 5-phosphate + H+ + NADPH in the cytosol. N-acetyl-g-glutamyl-phosphate reductase (EC 1.2.1.38), encoded by WP_082903515.1.
- S-Adenosyl-L-methionine + H+ → S-Adenosylmethioninamine + CO2 in the cytosol. Adenosylmethionine decarboxylase (EC 4.1.1.50), encoded by WP_066644985.1.
- S-Adenosylmethioninamine + Putrescine → 5-Methylthioadenosine + H+ + Spermidine in the cytosol. Spermidine synthase (EC 2.5.1.16), encoded by WP_066644983.1.
- 5-Methylthioadenosine + H2O → 5-Methylthio-D-ribose + Adenine in the cytosol. Methylthioadenosine nucleosidase (EC 3.2.2.9), no gene assigned.
- 5-Methylthio-D-ribose + ATP → ADP + H+ + 5-Methylthio-5-deoxy-D-ribose 1-phosphate in the cytosol. 5-methylthioribose kinase (EC 2.7.1.100), encoded by WP_066648367.1.
- 5-Methylthio-5-deoxy-D-ribose 1-phosphate ⇌ 5-Methylthio-5-deoxy-D-ribulose 1-phosphate in the cytosol. 5-methylthioribose-1-phosphate isomerase (EC 5.3.1.23), encoded by WP_082903508.1.
- 5-Methylthio-5-deoxy-D-ribulose 1-phosphate → H2O + 2,3-diketo-5-methylthio-1-phosphopentane in the cytosol. 5-Methylthio-5-deoxy-D-ribulose 1-phosphate dehydratase (EC 4.2.1.109), no gene assigned.
- 3 H2O + 2,3-diketo-5-methylthio-1-phosphopentane → Formate + 6 H+ + Phosphate + 2-keto-4-methylthiobutyrate in the cytosol. 2 3 diketo 5 methylthio 1 phosphopentane degradation reaction, no gene assigned.
- L-Glutamate + 2-keto-4-methylthiobutyrate → 2-Oxoglutarate + L-Methionine in the cytosol. 2-keto-4-methylthiobutyrate transamination (EC 2.6.1.5, 2.6.1.57), no gene assigned.
- 4-Aminobutanoate + 2-Oxoglutarate → L-Glutamate + Succinic semialdehyde in the cytosol. 4-aminobutyrate transaminase (EC 2.6.1.19), no gene assigned.
- N2-Acetyl-L-ornithine + 2-Oxoglutarate ⇌ N-Acetyl-L-glutamate 5-semialdehyde + L-Glutamate in the cytosol. Acetylornithine transaminase (EC 2.6.1.11), encoded by WP_066649126.1.
- ATP + L-Glutamate → ADP + L-Glutamate 5-phosphate in the cytosol. Glutamate 5-kinase (EC 2.7.2.11), encoded by WP_066649753.1.
- L-Glutamate 5-phosphate + H+ + NADPH → L-Glutamate 5-semialdehyde + NADP+ + Phosphate in the cytosol. Glutamate-5-semialdehyde dehydrogenase (EC 1.2.1.41), encoded by WP_066646554.1.
- L-Glutamate 5-semialdehyde → 1-Pyrroline-5-carboxylate + H+ + H2O in the cytosol. L-glutamate 5-semialdehyde dehydratase (spontaneous), spontaneous (no gene).
- 1-Pyrroline-5-carboxylate + 2 H+ + NADPH → NADP+ + L-Proline in the cytosol. Pyrroline-5-carboxylate reductase (EC 1.5.1.2), encoded by WP_074025770.1.
- 1-Pyrroline-5-carboxylate + 2 H+ + NADH → NAD+ + L-Proline in the cytosol. Pyrroline-5-carboxylate reductase(nadh) (EC 1.5.99.8), encoded by WP_074025770.1.
- H2O + NAD+ + Succinic semialdehyde → 2 H+ + NADH + Succinate in the cytosol. Succinate-semialdehyde dehydrogenase (NAD) (EC 1.2.1.24), encoded by WP_066647163.1.
- H2O + NADP+ + Succinic semialdehyde → 2 H+ + NADPH + Succinate in the cytosol. Succinate-semialdehyde dehydrogenase (NADP) (EC 1.2.1.79), encoded by WP_066647163.1.
- 2-Oxoglutarate + Ornithine → L-Glutamate + L-Glutamate 5-semialdehyde in the cytosol. Ornithine transaminase (EC 2.6.1.13), encoded by WP_066649126.1.
- 2 ATP + L-Glutamine + H2O + Bicarbonate → 2 ADP + Carbamoyl phosphate + L-Glutamate + 2 H+ + Phosphate in the cytosol. Carbamoyl-phosphate synthase (glutamine-hydrolysing) (EC 6.3.5.5), encoded by WP_066648574.1 and WP_066649130.1.
- Carbamoyl phosphate + Ornithine ⇌ L-Citrulline + H+ + Phosphate in the cytosol. Ornithine carbamoyltransferase (EC 2.1.3.3), encoded by WP_066647325.1 or WP_066648869.1.
- L-Aspartate + ATP + L-Citrulline → AMP + N(omega)-(L-Arginino)succinate + H+ + Diphosphate in the cytosol. Argininosuccinate synthase (EC 6.3.4.5), encoded by WP_066646582.1.
- N(omega)-(L-Arginino)succinate ⇌ L-Arginine + Fumarate in the cytosol. Argininosuccinate lyase (EC 4.3.2.1), encoded by WP_066646577.1.
- L-Arginine + H+ → Agmatine + CO2 in the cytosol. Arginine decarboxylase (EC 4.1.1.19), encoded by WP_066649382.1.
- H+ + Ornithine → CO2 + Putrescine in the cytosol. Ornithine Decarboxylase (EC 4.1.1.17), encoded by WP_066649382.1.

Genes: WP_066650105.1, WP_066649126.1, WP_066644985.1, WP_082903515.1, WP_066649382.1, WP_066646577.1, WP_066646582.1, WP_066648574.1, WP_066649130.1, WP_066646554.1, WP_066649753.1, WP_082903508.1, WP_066648367.1, WP_066647325.1, WP_066648869.1, WP_074025770.1, WP_066644983.1, WP_066647163.1